Path2Models BMID000000140359: Biosynthesis of siderophore group nonribosomal peptides
Organism: Clostridium botulinum (strain Hall / ATCC 3502 / NCTC 13319 / Type A)
3 reactions and 1 gene.
The model assigns no subsystems; reactions are grouped by the KEGG pathway of their KEGG reaction, so a group may be only a fragment of its pathway. Arrows are two-way because the pipeline did not curate directions.

1. 2,3-dihydro-2,3-dihydroxybenzoate:NAD+ oxidoreductase (MNXR1542_i), EC 1.3.1.28
   H(+) + NADH(2-) + 2,3-dihydroxybenzoate ⇌ 2,3-dihydroxy-2,3-dihydrobenzoate + NAD(+)  (intracellular)
   KEGG R01505

2. Isochorismate pyruvate-hydrolase (MNXR3071_i), EC 3.3.2.1
   H2O + isochorismate(2-) ⇌ 2,3-dihydroxy-2,3-dihydrobenzoate + pyruvate  (intracellular)
   Genes: MetaCyc_GIWX_971_MONOMER
   KEGG R03037

3. chorismate hydroxymutase (MNXR3070_i), EC 5.4.4.2, 5.4.99.6
   chorismate(2-) ⇌ isochorismate(2-)  (intracellular)
   KEGG R01717